One subsystem of GCA_000024265.1 (dienerlab/2026_strain_course), a genome-scale metabolic model of an organism or community that the file does not name: 4 reactions and 2 genes.

1. ATP:L-methionine S-adenosyltransferase, EC 2.5.1.6
   H2O + ATP + L-Methionine => PPi + Phosphate + H+ + S-Adenosyl-L-methionine  (cytosol)
   Genes: CP001726_1_1304

2. S-Adenosyl-L-homocysteine hydrolase, EC 3.13.2.1
   H2O + S-Adenosyl-homocysteine <=> Homocysteine + Adenosine  (cytosol)
   Genes: CP001726_1_1207

3. Se-Adenosylselenohomocysteine hydrolase, EC 3.13.2.1
   H2O + Se-Adenosylselenohomocysteine <=> Adenosine + Selenohomocysteine  (cytosol)
   Genes: CP001726_1_1207

4. ATP:L-selenomethione S-adenosyltransferase, EC 2.5.1.6
   H2O + ATP + Selenomethionine => PPi + Phosphate + H+ + Se-Adenosylselenomethionine  (cytosol)
   Genes: CP001726_1_1304

Genes: CP001726_1_1304, CP001726_1_1207

Subsystem: L-methionine degradation I (to L-homocysteine)